Reactions with no subsystem in Komagataella phaffii GS115 (part 4 of 115)
Subsystem of modelPP_hLF (edkerk/pcSecYeastSpecies), a genome-scale metabolic model of Komagataella phaffii GS115. It holds 18092 reactions and 849 genes.

661. cystathionine beta-synthase
   L-Homocysteine + L-Serine -> H2O + L-Cystathionine  (cytoplasm)
   Genes: PAS_chr2-2_0137

662. homocysteine S-methyltransferase
   S-Adenosyl-L-methionine + L-Homocysteine -> H+ + L-Methionine + S-Adenosyl-L-homocysteine  (cytoplasm)
   Genes: PAS_chr4_0664

663. homocysteine S-methyltransferase
   S-Adenosyl-L-methionine + L-Homocysteine -> H+ + L-Methionine + S-Adenosyl-L-homocysteine  (cytoplasm)
   Genes: PAS_chr2-1_0160

664. methionine synthase
   L-Homocysteine + 5-Methyltetrahydrofolate -> L-Methionine + Tetrahydrofolate  (cytoplasm)
   Genes: PAS_chr2-1_0160

665. glycine hydroxymethyltransferase, reversible
   L-Serine + Tetrahydrofolate -> H2O + Glycine + 5,10-Methylenetetrahydrofolate  (cytoplasm)
   Genes: PAS_chr4_0415

666. glutathione synthetase
   ATP + Glycine + gamma-L-Glutamyl-L-cysteine -> H+ + Phosphate + ADP + Reduced glutathione  (cytoplasm)
   Genes: PAS_chr1-4_0496

667. glutathione peridoxase
   2 Reduced glutathione + H2O2 -> 2 H2O + Oxidized glutathione  (cytoplasm)
   Genes: PAS_chr2-2_0382

668. glutathione peridoxase
   2 H2O + Oxidized glutathione -> 2 Reduced glutathione + H2O2  (cytoplasm)
   Genes: PAS_chr2-2_0382

669. glutathione peridoxase
   2 Reduced glutathione + H2O2 -> 2 H2O + Oxidized glutathione  (cytoplasm)
   Genes: PAS_chr4_0840

670. glutathione peridoxase
   2 H2O + Oxidized glutathione -> 2 Reduced glutathione + H2O2  (cytoplasm)
   Genes: PAS_chr4_0840

671. formaldehyde glutathione ligase (spontaneous)
   Reduced glutathione + Formaldehyde -> S-(Hydroxymethyl)glutathione  (cytoplasm)
   Genes: PAS_chr2-1_0313

672. formaldehyde dehydrogenase
   NAD+ + S-(Hydroxymethyl)glutathione -> H+ + NADH + S-Formylglutathione  (cytoplasm)
   Genes: PAS_chr3_1028

673. S-Formylglutathione hydralase
   H2O + S-Formylglutathione -> H+ + Reduced glutathione + Formate  (cytoplasm)
   Genes: PAS_chr3_0867

674. formate dehydrogenase
   NAD+ + Formate -> CO2 + NADH  (cytoplasm)
   Genes: PAS_chr3_0932

675. formate dehydrogenase
   NAD+ + Formate -> CO2 + NADH  (cytoplasm)
   Genes: PAS_chr4_0593

676. S-Formylglutathione hydralase
   H+ + Reduced glutathione + Formate -> H2O + S-Formylglutathione  (cytoplasm)
   Genes: PAS_chr3_0867

677. glutathione hydralase (periplasmic)
   H2O + Reduced glutathione -> L-Glutamate + Cys-Gly  (cytoplasm)
   Genes: PAS_chr3_0561

678. alanyl aminopeptidase (cys-gly)
   H2O + Cys-Gly -> Glycine + L-Cysteine  (cytoplasm)
   Genes: PAS_chr2-1_0667

679. alanyl aminopeptidase (cys-gly)
   H2O + Cys-Gly -> Glycine + L-Cysteine  (cytoplasm)
   Genes: PAS_chr2-2_0159

680. alanyl aminopeptidase (cys-gly)
   H2O + Cys-Gly -> Glycine + L-Cysteine  (cytoplasm)
   Genes: PAS_chr1-1_0111

681. alanyl aminopeptidase (cys-gly)
   H2O + Cys-Gly -> Glycine + L-Cysteine  (cytoplasm)
   Genes: PAS_chr1-4_0468

682. alanyl aminopeptidase (cys-gly)
   H2O + Cys-Gly -> Glycine + L-Cysteine  (cytoplasm)
   Genes: PAS_chr2-1_0652

683. alanyl aminopeptidase (cys-gly)
   H2O + Cys-Gly -> Glycine + L-Cysteine  (cytoplasm)
   Genes: PAS_chr2-2_0380

684. lactoylglutathione lyase
   Reduced glutathione + Methylglyoxal -> (R)-S-Lactoylglutathione  (cytoplasm)
   Genes: PAS_chr4_0842

685. hydroxyacylglutathione hydrolase
   H2O + (R)-S-Lactoylglutathione -> H+ + Reduced glutathione + D-Lactate  (cytoplasm)
   Genes: PAS_chr3_0783

686. glutathione oxidoreductase
   H+ + NADPH + Oxidized glutathione -> NADP + 2 Reduced glutathione  (cytoplasm)
   Genes: PAS_chr2-1_0060

687. glutathione oxidoreductase
   H+ + NADPH + Oxidized glutathione -> NADP + 2 Reduced glutathione  (cytoplasm)
   Genes: PAS_chr4_0840

688. glutathione oxidoreductase
   H+ + NADPH + Oxidized glutathione -> NADP + 2 Reduced glutathione  (cytoplasm)
   Genes: PAS_chr3_1011

689. 3-methyl-2-oxobutanoate hydroxymethyltransferase
   H2O + 5,10-Methylenetetrahydrofolate + 3-Methyl-2-oxobutanoate -> Tetrahydrofolate + 2-Dehydropantoate  (cytoplasm)
   Genes: PAS_chr3_1012

690. 2-dehydropantoate 2-reductase
   H+ + NADPH + 2-Dehydropantoate -> NADP + (R)-Pantoate  (cytoplasm)
   Genes: PAS_chr4_0968

691. methylenetetrahydrofolate dehydrogenase (NADP)
   NADP + 5,10-Methylenetetrahydrofolate -> NADPH + 5,10-Methenyltetrahydrofolate  (cytoplasm)
   Genes: PAS_chr1-3_0220

692. methylenetetrahydrofolate dehydrogenase (NADP)
   NADPH + 5,10-Methenyltetrahydrofolate -> NADP + 5,10-Methylenetetrahydrofolate  (cytoplasm)
   Genes: PAS_chr1-3_0220

693. methylenetetrahydrofolate dehydrogenase (NAD)
   NAD+ + 5,10-Methylenetetrahydrofolate -> NADH + 5,10-Methenyltetrahydrofolate  (cytoplasm)
   Genes: PAS_chr1-3_0220

694. 5,10-methylenetetrahydrofolatereductase (NADPH)
   H+ + NADPH + 5,10-Methylenetetrahydrofolate -> NADP + 5-Methyltetrahydrofolate  (cytoplasm)
   Genes: PAS_chr2-2_0145

695. methionine synthase
   L-Homocysteine + 5-Methyltetrahydrofolate -> L-Methionine + Tetrahydrofolate  (cytoplasm)
   Genes: PAS_chr4_0664

696. 5,10-methylenetetrahydrofolatereductase (NADPH)
   H+ + NADPH + 5,10-Methylenetetrahydrofolate -> NADP + 5-Methyltetrahydrofolate  (cytoplasm)
   Genes: PAS_chr2-2_0182

697. cysteine synthase
   O-Acetyl-L-serine + Hydrogen sulfide -> H+ + Acetate + L-Cysteine  (cytoplasm)
   Genes: PAS_chr1-3_0273

698. sulfite reductase (NADPH2)
   3 H2O + 3 NADP + Hydrogen sulfide -> 5 H+ + 3 NADPH + Sulfite  (cytoplasm)
   Genes: PAS_chr4_0369

699. sulfite reductase (NADPH2)
   3 H2O + 3 NADP + Hydrogen sulfide -> 5 H+ + 3 NADPH + Sulfite  (cytoplasm)
   Genes: PAS_chr3_1084

700. Taurine dioxygenase
   2-Oxoglutarate + Oxygen + Taurine -> H+ + CO2 + Succinate + Sulfite + Aminoacetaldehyde  (cytoplasm)
   Genes: PAS_c034_0014

701. 3-Sulfino-L-alanine carboxy-lyase
   H+ + 3-Sulfino-L-alanine -> CO2 + Hypotaurine  (cytoplasm)
   Genes: PAS_chr2-1_0343

702. CTP synthase (glutamine)
   H2O + L-Glutamine + ATP + UTP -> 2 H+ + Phosphate + L-Glutamate + ADP + CTP  (cytoplasm)
   Genes: PAS_chr4_0994

703. nucleoside-diphosphate kinase (ATP:CDP)
   ADP + CTP -> ATP + CDP  (cytoplasm)
   Genes: PAS_chr2-2_0059

704. ribonucleoside-diphosphate reductase (CDP)
   CDP + Reduced thioredoxin -> H2O + dCDP + Oxidized thioredoxin  (cytoplasm)
   Genes: PAS_chr1-1_0282 and PAS_chr4_0197

705. phosphoethanolamine cytidyltransferase
   H+ + CTP + Ethanolamine phosphate -> Diphosphate + CDP-ethanolamine  (cytoplasm)
   Genes: PAS_chr4_0408

706. Ethanolaminephosphotransferase, yeast-specific
   1,2-Diacylglycerol, yeast-specific + CDP-ethanolamine -> H+ + CMP + phosphatidylethanolamine, yeast-specific  (cytoplasm)
   Genes: PAS_chr2-2_0357

707. Phosphlipase A (phosphatidylethanolamine)
   H2O + phosphatidylethanolamine, yeast-specific -> H+ + Average fatty acid + 1-Acyl-sn-glycero-3-phosphoethanolamine  (cytoplasm)
   Genes: PAS_chr4_0153

708. Lysophospholipase L (acyl-glycerophosphoethanolamine)
   H2O + 1-Acyl-sn-glycero-3-phosphoethanolamine -> H+ + Average fatty acid + sn-glycero-3-Phosphoethanolamine  (cytoplasm)
   Genes: PAS_chr4_0153

709. Glycerophosphodiester phosphodiesterase (Glycerophosphoethanolamine)
   H2O + sn-glycero-3-Phosphoethanolamine -> H+ + Glycerol 3-phosphate + Ethanolamine  (cytoplasm)
   Genes: PAS_chr3_0305

710. Ethanolamine kinase
   ATP + Ethanolamine -> H+ + ADP + Ethanolamine phosphate  (cytoplasm)
   Genes: PAS_chr1-4_0390

711. ethanolamine-phosphate phosphate-lyase
   H2O + Ethanolamine phosphate -> Phosphate + Ammonium + Acetaldehyde  (cytoplasm)

712. Lysophospholipase L (acyl-glycerophosphoethanolamine)
   H2O + 1-Acyl-sn-glycero-3-phosphoethanolamine -> H+ + Average fatty acid + sn-glycero-3-Phosphoethanolamine  (cytoplasm)
   Genes: PAS_chr1-1_0009

713. Acyl-CoA:1-acyl-sn-glycero-3-phosphoethanolamine O-acyltransferase
   Average acyl-CoA + 1-Acyl-sn-glycero-3-phosphoethanolamine -> CoA + phosphatidylethanolamine, yeast-specific  (cytoplasm)
   Genes: PAS_chr3_0271

714. Phosphatidylethanolamine phosphatidohydrolase
   H2O + phosphatidylethanolamine, yeast-specific -> H+ + Phosphatidate, yeast-specific + Ethanolamine  (cytoplasm)
   Genes: PAS_chr3_0646

715. diacylglycerol pyrophosphate phosphatase, yeast-specific
   H2O + Phosphatidate, yeast-specific -> Phosphate + 1,2-Diacylglycerol, yeast-specific  (cytoplasm)
   Genes: PAS_chr3_0198

716. triglycerol synthesis
   Average acyl-CoA + 1,2-Diacylglycerol, yeast-specific -> CoA + triglyceride, yeast-specific  (cytoplasm)
   Genes: PAS_chr2-1_0694

717. Triacylglycerol lipase, yeast-specific
   H2O + triglyceride, yeast-specific -> H+ + 1,2-Diacylglycerol, yeast-specific + Average fatty acid  (cytoplasm)
   Genes: PAS_chr2-1_0694

718. triglycerol synthesis
   Average acyl-CoA + 1,2-Diacylglycerol, yeast-specific -> CoA + triglyceride, yeast-specific  (cytoplasm)
   Genes: PAS_chr3_0218

719. Triacylglycerol lipase, yeast-specific
   H2O + triglyceride, yeast-specific -> H+ + 1,2-Diacylglycerol, yeast-specific + Average fatty acid  (cytoplasm)
   Genes: PAS_chr3_0218

720. triglycerol synthesis
   Average acyl-CoA + 1,2-Diacylglycerol, yeast-specific -> CoA + triglyceride, yeast-specific  (cytoplasm)
   Genes: PAS_chr3_0467

721. Triacylglycerol lipase, yeast-specific
   H2O + triglyceride, yeast-specific -> H+ + 1,2-Diacylglycerol, yeast-specific + Average fatty acid  (cytoplasm)
   Genes: PAS_chr3_0467

722. Triacylglycerol lipase, yeast-specific
   H2O + triglyceride, yeast-specific -> H+ + 1,2-Diacylglycerol, yeast-specific + Average fatty acid  (cytoplasm)
   Genes: PAS_chr2-1_0466

723. Triacylglycerol lipase, yeast-specific
   H2O + triglyceride, yeast-specific -> H+ + 1,2-Diacylglycerol, yeast-specific + Average fatty acid  (cytoplasm)
   Genes: PAS_chr2-1_0279

724. Triacylglycerol lipase, yeast-specific
   H2O + triglyceride, yeast-specific -> H+ + 1,2-Diacylglycerol, yeast-specific + Average fatty acid  (cytoplasm)
   Genes: PAS_chr2-1_0794

725. diacylglycerol pyrophosphate phosphatase, yeast-specific
   H2O + Phosphatidate, yeast-specific -> Phosphate + 1,2-Diacylglycerol, yeast-specific  (cytoplasm)
   Genes: PAS_chr3_0512

726. CDP-Diacylglycerol synthetase, yeast-specific
   H+ + CTP + Phosphatidate, yeast-specific -> Diphosphate + CDP-diacylglycerol  (cytoplasm)
   Genes: PAS_chr2-2_0044

727. phosphatidylinositol synthase, yeast-specific
   myo-Inositol + CDP-diacylglycerol -> H+ + CMP + phosphatidyl-1D-myo-inositol, yeast-specific  (cytoplasm)
   Genes: PAS_chr2-1_0695

728. N-Acetyle-Glucoseamine-transferase
   UDP-N-acetyl-D-glucosamine + phosphatidyl-1D-myo-inositol, yeast-specific -> H+ + UDP + 6-(N-acetyl-alpha-D-glucosaminyl)-1-phosphatidyl-1D-myo-inositol  (cytoplasm)

729. GPI-anchor assembly, step 2
   H2O + 6-(N-acetyl-alpha-D-glucosaminyl)-1-phosphatidyl-1D-myo-inositol -> H+ + Acetate + 6-(alpha-D-glucosaminyl)-1-phosphatidyl-1D-myo-inositol  (cytoplasm)

730. Inositol phosphorylceramide synthase (ceramide-1, 16C), yeast-specific
   Ceramide-1 (Sphinganine:n-C16:0) + phosphatidyl-1D-myo-inositol, yeast-specific -> 1,2-Diacylglycerol, yeast-specific + Inositol phosphorylceramide, ceramide-1 (16C), yeast-specific  (cytoplasm)
   Genes: PAS_chr2-2_0330

731. inositol phosphorylceramide, ceramide-1 (16C) phospholipase C
   H2O + Inositol phosphorylceramide, ceramide-1 (16C), yeast-specific -> H+ + 1D-myo-Inositol 1-phosphate + Ceramide-1 (Sphinganine:n-C16:0)  (cytoplasm)
   Genes: PAS_chr4_0866

732. Ceramidase (cer1_16)
   H2O + Ceramide-1 (Sphinganine:n-C16:0) -> Hexadecanoate + Sphinganine  (cytoplasm)
   Genes: PAS_chr2-2_0252

733. fatty-acid--CoA ligase (hexadecanoate)
   ATP + CoA + Hexadecanoate -> Diphosphate + AMP + Palmitoyl-CoA  (cytoplasm)
   Genes: PAS_chr2-1_0785

734. Ceramide-1 synthase (16C)
   Palmitoyl-CoA + Sphinganine -> H+ + CoA + Ceramide-1 (Sphinganine:n-C16:0)  (cytoplasm)
   Genes: PAS_chr2-2_0193

735. Ceramidase (cer1_16)
   H2O + Ceramide-1 (Sphinganine:n-C16:0) -> Hexadecanoate + Sphinganine  (cytoplasm)
   Genes: PAS_c034_0025

736. fatty-acid--CoA ligase (hexadecanoate)
   ATP + CoA + Hexadecanoate -> Diphosphate + AMP + Palmitoyl-CoA  (cytoplasm)
   Genes: PAS_chr4_0352

737. Palmitoyl-CoA desaturase (n-C16:0CoA -> n-C16:1CoA)
   H+ + Oxygen + NADPH + Palmitoyl-CoA -> 2 H2O + NADP + Hexadecenoyl-CoA  (cytoplasm)
   Genes: PAS_chr2-1_0072

738. fatty-acid-CoA thioesterase (hexadecanoate)
   H2O + Palmitoyl-CoA -> H+ + CoA + Hexadecanoate  (cytoplasm)
   Genes: PAS_chr2-2_0107

739. fatty-acid--CoA ligase (hexadecanoate)
   ATP + CoA + Hexadecanoate -> Diphosphate + AMP + Palmitoyl-CoA  (cytoplasm)
   Genes: PAS_chr1-4_0080

740. serine C-palmitoyltransferase
   H+ + L-Serine + Palmitoyl-CoA -> CO2 + CoA + 3-Dehydrosphinganine  (cytoplasm)
   Genes: PAS_FragB_0040 and PAS_chr3_0733

741. 3-Dehydrosphinganine reductase
   H+ + NADPH + 3-Dehydrosphinganine -> NADP + Sphinganine  (cytoplasm)
   Genes: PAS_chr1-4_0149

742. Ceramide-1 synthase (18C)
   Stearoyl-CoA + Sphinganine -> H+ + CoA + Ceramide-1 (Sphinganine:n-C18:0)  (cytoplasm)
   Genes: PAS_chr2-2_0193

743. Average ceramide
   0.05979 Ceramide-1 (Sphinganine:n-C18:0) + 0.03923 Ceramide-1 (Sphinganine:n-C16:1) + 0.15172 Ceramide-1 (Sphinganine:n-C18:1) + 0.01136 Ceramide-2' (Sphinganine:n-C16:1OH) + 0.12008 Ceramide-2' (Sphinganine:n-C18:1OH) + 0.03913 Ceramide-2' (Sphinganine:n-C18:2OH) + 0.05362 Phytoceramide(C18:C24) + 0.01888 Phytoceramide(C18:C26) + 0.02215 Ceramide-1 (Sphinganine:n-C16:2) + 0.06015 Ceramide-1 (Sphinganine:n-C18:2) + 0.27266 Ceramide-3 (Phytosphingosine:n-C24:0OH) + 0.15123 Ceramide-3 (Phytosphingosine:n-C26:0OH) -> Average ceramide  (cytoplasm)

744. Sphingolipid composition
   0.0508 Average ceramide + 0.2203 Average glucosylceramide + 0.243 Average Inositol phosphorylceramide + 0.243 Average mannose-(inositol-P)2-ceramide + 0.243 average mannose-inositol phosphorylceramide -> Sphingolipids  (cytoplasm)

745. Ceramidase (cer1_18)
   H2O + Ceramide-1 (Sphinganine:n-C18:0) -> octadecanoate + Sphinganine  (cytoplasm)
   Genes: PAS_chr2-2_0252

746. fatty-acid--CoA ligase (octadecanoate)
   ATP + CoA + octadecanoate -> Diphosphate + AMP + Stearoyl-CoA  (cytoplasm)
   Genes: PAS_chr2-1_0785

747. stearoyl-CoA desaturase (n-C18:0CoA -> n-C18:1CoA)
   H+ + Oxygen + NADPH + Stearoyl-CoA -> 2 H2O + NADP + Octadecenoyl-CoA  (cytoplasm)
   Genes: PAS_chr2-1_0072

748. Octadecenoyl-CoA desaturase (n-C18:1CoA -> n-C18:2CoA)
   H+ + Oxygen + NADPH + Octadecenoyl-CoA -> 2 H2O + NADP + Octadecynoyl-CoA  (cytoplasm)
   Genes: PAS_chr2-1_0072

749. Octadecadienoyl-CoA desaturase (n-C18:2CoA -> n-C18:3CoA)
   H+ + Oxygen + NADPH + Octadecynoyl-CoA -> 2 H2O + NADP + (9Z,12Z,15Z)-Octadecatrienoyl-CoA  (cytoplasm)
   Genes: PAS_chr2-1_0072

750. Octadecatrienoyl-CoA desaturase (n-C18:2CoA -> n-C18:3CoA)
   H+ + Oxygen + NADPH + (9Z,12Z,15Z)-Octadecatrienoyl-CoA -> 2 H2O + NADP + stearidonyl-CoA  (cytoplasm)
   Genes: PAS_chr4_0052

751. Octadecatrienoyl-CoA desaturase (n-C18:2CoA -> n-C18:3CoA)
   H+ + Oxygen + NADPH + (9Z,12Z,15Z)-Octadecatrienoyl-CoA -> 2 H2O + NADP + stearidonyl-CoA  (cytoplasm)
   Genes: PAS_chr4_0743

752. fatty-acid-CoA thioesterase (octadecanoate)
   H2O + Stearoyl-CoA -> H+ + CoA + octadecanoate  (cytoplasm)
   Genes: PAS_chr2-2_0107

753. fatty-acid--CoA ligase (octadecanoate)
   ATP + CoA + octadecanoate -> Diphosphate + AMP + Stearoyl-CoA  (cytoplasm)
   Genes: PAS_chr4_0352

754. steroyl-CoA,hydrogen-donor:oxygen oxidoreductase
   2 H+ + Oxygen + 2 Ferrocytochrome b5 + Stearoyl-CoA -> 2 H2O + 2 Ferricytochrome b5 + Octadecenoyl-CoA  (cytoplasm)
   Genes: PAS_chr4_0259

755. NADH:ferricytochrome-b5 oxidoreductase
   NADH + 2 Ferricytochrome b5 -> H+ + NAD+ + 2 Ferrocytochrome b5  (cytoplasm)
   Genes: PAS_chr4_0149

756. steroyl-CoA,hydrogen-donor:oxygen oxidoreductase
   2 H+ + Oxygen + 2 Ferrocytochrome b5 + Stearoyl-CoA -> 2 H2O + 2 Ferricytochrome b5 + Octadecenoyl-CoA  (cytoplasm)
   Genes: PAS_chr2-1_0072

757. NADH:ferricytochrome-b5 oxidoreductase
   NADH + 2 Ferricytochrome b5 -> H+ + NAD+ + 2 Ferrocytochrome b5  (cytoplasm)
   Genes: PAS_chr2-1_0199

758. Stearoyl-CoA:malonyl-CoA C-acyltransferase
   Malonyl-CoA + Stearoyl-CoA -> CO2 + CoA + 3-oxoicosanoyl-CoA  (cytoplasm)
   Genes: PAS_chr3_0602

759. 3-Eicosanoyl-CoA reductase
   H+ + NADPH + 3-oxoicosanoyl-CoA -> NADP + 3-Hydroxyeicosanoyl-CoA  (cytoplasm)
   Genes: PAS_chr4_0368

760. 3-Hydroxyeicosanoyl-CoA dehydrogenase
   3-Hydroxyeicosanoyl-CoA -> H2O + trans-Eicosa-2-enoyl-CoA  (cytoplasm)
   Genes: PAS_chr3_0222

761. (2E)-Eicosanoyl-CoA reductase
   H+ + NADPH + trans-Eicosa-2-enoyl-CoA -> NADP + Eicosanoyl-CoA  (cytoplasm)
   Genes: PAS_chr4_0780

762. Eicosanoyl-CoA:malonyl-CoA C-acyltransferase
   Malonyl-CoA + Eicosanoyl-CoA -> CO2 + CoA + 3-oxodocosanoyl-CoA  (cytoplasm)
   Genes: PAS_chr3_0602

763. 3-Docosanoyl-CoA reductase
   H+ + NADPH + 3-oxodocosanoyl-CoA -> NADP + 3-Hydroxydocosanoyl-CoA  (cytoplasm)
   Genes: PAS_chr4_0368

764. 3-Hydroxydocosanoyl-CoA dehydrogenase
   3-Hydroxydocosanoyl-CoA -> H2O + trans-Docosa-2-enoyl-CoA  (cytoplasm)
   Genes: PAS_chr3_0222

765. (2E)-Docosanoyl-CoA reductase
   H+ + NADPH + trans-Docosa-2-enoyl-CoA -> NADP + Docosanoyl-CoA  (cytoplasm)
   Genes: PAS_chr4_0780

766. Docosanoyl-CoA:malonyl-CoA C-acyltransferase
   Malonyl-CoA + Docosanoyl-CoA -> CO2 + CoA + 3-oxotetracosanoyl-CoA  (cytoplasm)
   Genes: PAS_chr3_0602

767. 3-tetracosanoyl-CoA reductase
   H+ + NADPH + 3-oxotetracosanoyl-CoA -> NADP + 3-Hydroxytetracosanoyl-CoA  (cytoplasm)
   Genes: PAS_chr4_0368

768. 3-Hydroxytetracosanoyl-CoA dehydrogenase
   3-Hydroxytetracosanoyl-CoA -> H2O + trans-Tetracosa-2-enoyl-CoA  (cytoplasm)
   Genes: PAS_chr3_0222

769. (2E)-tetracosanoyl-CoA reductase
   H+ + NADPH + trans-Tetracosa-2-enoyl-CoA -> NADP + Tetracosanoyl-CoA  (cytoplasm)
   Genes: PAS_chr4_0780

770. Ceramide-1 synthase (24C)
   Sphinganine + Tetracosanoyl-CoA -> H+ + CoA + Ceramide-1 (Sphinganine:n-C24:0)  (cytoplasm)
   Genes: PAS_chr1-1_0358

771. Ceramidase (cer1_24)
   H2O + Ceramide-1 (Sphinganine:n-C24:0) -> Sphinganine + tetracosanoate  (cytoplasm)
   Genes: PAS_chr2-2_0252

772. Ceramide-1 synthase (24C)
   Sphinganine + Tetracosanoyl-CoA -> H+ + CoA + Ceramide-1 (Sphinganine:n-C24:0)  (cytoplasm)
   Genes: PAS_chr2-2_0193

773. Ceramidase (cer1_24)
   H2O + Ceramide-1 (Sphinganine:n-C24:0) -> Sphinganine + tetracosanoate  (cytoplasm)
   Genes: PAS_c034_0025

774. Ceramide-1 synthase (26C)
   Sphinganine + Hexacosanoyl-CoA -> H+ + CoA + Ceramide-1 (Sphinganine:n-C26:0)  (cytoplasm)
   Genes: PAS_chr1-1_0358

775. Ceramidase (cer1_26)
   H2O + Ceramide-1 (Sphinganine:n-C26:0) -> Sphinganine + hexacosanoate  (cytoplasm)
   Genes: PAS_chr2-2_0252

776. fatty-acid--CoA ligase (n-C26:0)
   ATP + CoA + hexacosanoate -> Diphosphate + AMP + Hexacosanoyl-CoA  (cytoplasm)
   Genes: PAS_chr2-1_0785

777. Ceramide-1 synthase (26C)
   Sphinganine + Hexacosanoyl-CoA -> H+ + CoA + Ceramide-1 (Sphinganine:n-C26:0)  (cytoplasm)
   Genes: PAS_chr2-2_0193

778. Ceramidase (cer1_26)
   H2O + Ceramide-1 (Sphinganine:n-C26:0) -> Sphinganine + hexacosanoate  (cytoplasm)
   Genes: PAS_c034_0025

779. fatty-acid--CoA ligase (n-C26:0)
   ATP + CoA + hexacosanoate -> Diphosphate + AMP + Hexacosanoyl-CoA  (cytoplasm)
   Genes: PAS_chr4_0352

780. Ceramide-2 synthase (26C)
   Hexacosanoyl-CoA + Phytosphingosine -> H+ + CoA + Phytoceramide(C18:C26)  (cytoplasm)
   Genes: PAS_chr1-1_0358

781. Ceramide-3 synthase (26C)
   H+ + Oxygen + NADPH + Phytoceramide(C18:C26) -> H2O + NADP + Ceramide-3 (Phytosphingosine:n-C26:0OH)  (cytoplasm)
   Genes: PAS_chr3_0535

782. Ceramide-4 synthase (26C)
   H+ + Oxygen + NADPH + Ceramide-3 (Phytosphingosine:n-C26:0OH) -> H2O + NADP + Ceramide-4 (Phytosphingosine:n-C26:0:2OH)  (cytoplasm)
   Genes: PAS_chr3_0535

783. Inositol phosphoryceramide synthase (ceramide-4, 26C), yeast-specific
   phosphatidyl-1D-myo-inositol, yeast-specific + Ceramide-4 (Phytosphingosine:n-C26:0:2OH) -> 1,2-Diacylglycerol, yeast-specific + Inositol phosphorylceramide, ceramide-4 (26C), yeast-specific  (cytoplasm)
   Genes: PAS_chr2-2_0330

784. Average inositol phosphorylceramide
   0.0995 Inositol phosphorylceramide, ceramide-1 (18C), yeast-specific + 0.017 Inositol phosphorylceramide, ceramide-2 (24C), yeast-specific + 0.0137 Inositol phosphorylceramide, ceramide-2 (26C), yeast-specific + 0.4296 Inositol phosphorylceramide, ceramide-3 (24C), yeast-specific + 0.3691 Inositol phosphorylceramide, ceramide-3 (26C), yeast-specific + 0.0364 Inositol phosphorylceramide, ceramide-4 (24C), yeast-specific + 0.0347 Inositol phosphorylceramide, ceramide-4 (26C), yeast-specific -> Average Inositol phosphorylceramide  (cytoplasm)

785. inositol phosphorylceramide, ceramide-4 (26C) phospholipase C
   H2O + Inositol phosphorylceramide, ceramide-4 (26C), yeast-specific -> H+ + 1D-myo-Inositol 1-phosphate + Ceramide-4 (Phytosphingosine:n-C26:0:2OH)  (cytoplasm)
   Genes: PAS_chr4_0866

786. myo-inositol 1-phosphatase
   H2O + 1D-myo-Inositol 1-phosphate -> Phosphate + myo-Inositol  (cytoplasm)
   Genes: PAS_chr4_0730

787. ATP:myo-inositol 1-phosphotransferase
   ATP + myo-Inositol -> H+ + ADP + 1D-myo-Inositol 1-phosphate  (cytoplasm)

788. myo-inositol 4-phosphatase
   Phosphate + myo-Inositol -> H2O + myo-Inositol 4-phosphate  (cytoplasm)
   Genes: PAS_chr2-1_0178

789. inositol-1,4-bisphosphate 1-phosphatase
   Phosphate + myo-Inositol 4-phosphate -> H2O + 1D-myo-Inositol 1,4-bisphosphate  (cytoplasm)
   Genes: PAS_chr2-1_0178

790. inositol-1,4-bisphosphate 1-phosphatase
   H2O + 1D-myo-Inositol 1,4-bisphosphate -> Phosphate + myo-Inositol 4-phosphate  (cytoplasm)
   Genes: PAS_chr2-1_0178

791. inositol-1,4-bisphosphate 1-phosphatase
   Phosphate + myo-Inositol 4-phosphate -> H2O + 1D-myo-Inositol 1,4-bisphosphate  (cytoplasm)
   Genes: PAS_chr2-1_0178

792. inositol-1,4-bisphosphate 1-phosphatase
   H2O + 1D-myo-Inositol 1,4-bisphosphate -> Phosphate + myo-Inositol 4-phosphate  (cytoplasm)
   Genes: PAS_chr2-1_0178

793. inositol-1,4-bisphosphate 1-phosphatase
   Phosphate + myo-Inositol 4-phosphate -> H2O + 1D-myo-Inositol 1,4-bisphosphate  (cytoplasm)
   Genes: PAS_chr2-1_0424

794. inositol-1,4-bisphosphate 1-phosphatase
   H2O + 1D-myo-Inositol 1,4-bisphosphate -> Phosphate + myo-Inositol 4-phosphate  (cytoplasm)
   Genes: PAS_chr2-1_0424

795. inositol-1,4-bisphosphate 1-phosphatase
   Phosphate + myo-Inositol 4-phosphate -> H2O + 1D-myo-Inositol 1,4-bisphosphate  (cytoplasm)
   Genes: PAS_chr3_0281

796. inositol-1,4-bisphosphate 1-phosphatase
   H2O + 1D-myo-Inositol 1,4-bisphosphate -> Phosphate + myo-Inositol 4-phosphate  (cytoplasm)
   Genes: PAS_chr3_0281

797. myo-inositol 4-phosphatase
   H2O + myo-Inositol 4-phosphate -> Phosphate + myo-Inositol  (cytoplasm)
   Genes: PAS_chr2-1_0178

798. myo-inositol 4-phosphatase
   Phosphate + myo-Inositol -> H2O + myo-Inositol 4-phosphate  (cytoplasm)
   Genes: PAS_chr2-1_0178

799. myo-inositol 4-phosphatase
   H2O + myo-Inositol 4-phosphate -> Phosphate + myo-Inositol  (cytoplasm)
   Genes: PAS_chr2-1_0178

800. myo-inositol 4-phosphatase
   Phosphate + myo-Inositol -> H2O + myo-Inositol 4-phosphate  (cytoplasm)
   Genes: PAS_chr2-1_0424

801. myo-inositol 4-phosphatase
   H2O + myo-Inositol 4-phosphate -> Phosphate + myo-Inositol  (cytoplasm)
   Genes: PAS_chr2-1_0424

802. mannose-inositol phosphorylceramide synthase (ceramide-4, 26C), yeast-specific
   GDP-D-mannose + Inositol phosphorylceramide, ceramide-4 (26C), yeast-specific -> H+ + GDP + mannose-inositol phosphorylceramide, ceramide-4 (26C), yeast-specific  (cytoplasm)
   Genes: PAS_chr1-3_0218

803. Average mannose-inositol phosphorylceramide
   0.5798 mannose-inositol phosphorylceramide, ceramide-3 (24C), yeast-specific + 0.3617 mannose-inositol phosphorylceramide, ceramide-3 (26C) + 0.0354 mannose-inositol phosphorylceramide, ceramide-4 (24C), yeast-specific + 0.0231 mannose-inositol phosphorylceramide, ceramide-4 (26C), yeast-specific -> average mannose-inositol phosphorylceramide  (cytoplasm)

804. mannose-(inositol-P)2-ceramide synthase (ceramide-4, 26C), yeast-specific
   phosphatidyl-1D-myo-inositol, yeast-specific + mannose-inositol phosphorylceramide, ceramide-4 (26C), yeast-specific -> 1,2-Diacylglycerol, yeast-specific + mannose-(inositol-P)2-ceramide, ceramide-4 (26C), yeast-specific  (cytoplasm)
   Genes: PAS_chr3_0735

805. Mannose-(inositol-P)2-ceramide, ceramide-4 (26C) phospholipase C
   H2O + mannose-(inositol-P)2-ceramide, ceramide-4 (26C), yeast-specific -> H+ + Ceramide-4 (Phytosphingosine:n-C26:0:2OH) + Mannose-(inositol-P)2  (cytoplasm)
   Genes: PAS_chr4_0866

806. Mannose-inositol phosphorylceramide, ceramide-4 (26C) phospholipase C
   H2O + mannose-inositol phosphorylceramide, ceramide-4 (26C), yeast-specific -> H+ + Ceramide-4 (Phytosphingosine:n-C26:0:2OH) + mannose-1D-myo-Inositol 1-phosphate  (cytoplasm)
   Genes: PAS_chr4_0866

807. Inositol phosphorylceramide synthase (ceramide-3, 26C), yeast-specific
   phosphatidyl-1D-myo-inositol, yeast-specific + Ceramide-3 (Phytosphingosine:n-C26:0OH) -> 1,2-Diacylglycerol, yeast-specific + Inositol phosphorylceramide, ceramide-3 (26C), yeast-specific  (cytoplasm)
   Genes: PAS_chr2-2_0330

808. mannose-inositol phosphorylceramide synthase (ceramide-3, 26C), yeast-specific
   GDP-D-mannose + Inositol phosphorylceramide, ceramide-3 (26C), yeast-specific -> H+ + GDP + mannose-inositol phosphorylceramide, ceramide-3 (26C)  (cytoplasm)
   Genes: PAS_chr1-3_0218

809. mannose-(inositol-P)2-ceramide synthase (ceramide-3, 26C), yeast-specific
   phosphatidyl-1D-myo-inositol, yeast-specific + mannose-inositol phosphorylceramide, ceramide-3 (26C) -> 1,2-Diacylglycerol, yeast-specific + mannose-(inositol-P)2-ceramide, ceramide-3 (26C), yeast-specific  (cytoplasm)
   Genes: PAS_chr3_0735

810. Average mannose-(inositol-P)2-ceramide
   0.5881 mannose-(inositol-P)2-ceramide, ceramide-3 (24C), yeast-specific + 0.4012 mannose-(inositol-P)2-ceramide, ceramide-3 (26C), yeast-specific + 0.0107 mannose-(inositol-P)2-ceramide, ceramide-4 (24C), yeast-specific -> Average mannose-(inositol-P)2-ceramide  (cytoplasm)

811. Mannose-(inositol-P)2-ceramide, ceramide-3 (26C) phospholipase C
   H2O + mannose-(inositol-P)2-ceramide, ceramide-3 (26C), yeast-specific -> H+ + Ceramide-3 (Phytosphingosine:n-C26:0OH) + Mannose-(inositol-P)2  (cytoplasm)
   Genes: PAS_chr4_0866

812. Mannose-inositol phosphorylceramide, ceramide-3 (26C) phospholipase C
   H2O + mannose-inositol phosphorylceramide, ceramide-3 (26C) -> H+ + Ceramide-3 (Phytosphingosine:n-C26:0OH) + mannose-1D-myo-Inositol 1-phosphate  (cytoplasm)
   Genes: PAS_chr4_0866

813. inositol phosphorylceramide, ceramide-3 (26C) phospholipase C
   H2O + Inositol phosphorylceramide, ceramide-3 (26C), yeast-specific -> H+ + 1D-myo-Inositol 1-phosphate + Ceramide-3 (Phytosphingosine:n-C26:0OH)  (cytoplasm)
   Genes: PAS_chr4_0866

814. Inositol phosphoryceramide synthase (ceramide-2, 26C), yeast-specific
   phosphatidyl-1D-myo-inositol, yeast-specific + Phytoceramide(C18:C26) -> 1,2-Diacylglycerol, yeast-specific + Inositol phosphorylceramide, ceramide-2 (26C), yeast-specific  (cytoplasm)
   Genes: PAS_chr2-2_0330

815. mannose-inositol phosphorylceramide synthase (ceramide-2, 26C), yeast-specific
   GDP-D-mannose + Inositol phosphorylceramide, ceramide-2 (26C), yeast-specific -> H+ + GDP + mannose-inositol phosphorylceramide, ceramide-2 (26C), yeast-specific  (cytoplasm)
   Genes: PAS_chr1-3_0218

816. mannose-(inositol-P)2-ceramide synthase (ceramide-2, 24C), yeast-specific
   phosphatidyl-1D-myo-inositol, yeast-specific + mannose-inositol phosphorylceramide, ceramide-2 (26C), yeast-specific -> 1,2-Diacylglycerol, yeast-specific + mannose-(inositol-P)2-ceramide, ceramide-2 (26C), yeast-specific  (cytoplasm)
   Genes: PAS_chr3_0735

817. Mannose-(inositol-P)2-ceramide, ceramide-2 (26C) phospholipase C
   H2O + mannose-(inositol-P)2-ceramide, ceramide-2 (26C), yeast-specific -> H+ + Phytoceramide(C18:C26) + Mannose-(inositol-P)2  (cytoplasm)
   Genes: PAS_chr4_0866

818. Ceramidase (cer2_26)
   H2O + Phytoceramide(C18:C26) -> hexacosanoate + Phytosphingosine  (cytoplasm)
   Genes: PAS_chr2-2_0252

819. fatty-acid--CoA ligase (n-C26:0)
   ATP + CoA + hexacosanoate -> Diphosphate + AMP + Hexacosanoyl-CoA  (cytoplasm)
   Genes: PAS_chr1-4_0080

820. Ceramide-2 synthase (26C)
   Hexacosanoyl-CoA + Phytosphingosine -> H+ + CoA + Phytoceramide(C18:C26)  (cytoplasm)
   Genes: PAS_chr2-2_0193

821. Ceramidase (cer2_26)
   H2O + Phytoceramide(C18:C26) -> hexacosanoate + Phytosphingosine  (cytoplasm)
   Genes: PAS_c034_0025

822. Ceramide-2 synthase (24C)
   Tetracosanoyl-CoA + Phytosphingosine -> H+ + CoA + Phytoceramide(C18:C24)  (cytoplasm)
   Genes: PAS_chr1-1_0358

823. Ceramide-3 synthase (24C)
   H+ + Oxygen + NADPH + Phytoceramide(C18:C24) -> H2O + NADP + Ceramide-3 (Phytosphingosine:n-C24:0OH)  (cytoplasm)
   Genes: PAS_chr3_0535

824. Ceramide-4 synthase (24C)
   H+ + Oxygen + NADPH + Ceramide-3 (Phytosphingosine:n-C24:0OH) -> H2O + NADP + Ceramide-4 (Phytosphingosine:n-C24:0:2OH)  (cytoplasm)
   Genes: PAS_chr3_0535

825. Inositol phosphorylceramide synthase (ceramide-4, 24C), yeast-specific
   phosphatidyl-1D-myo-inositol, yeast-specific + Ceramide-4 (Phytosphingosine:n-C24:0:2OH) -> 1,2-Diacylglycerol, yeast-specific + Inositol phosphorylceramide, ceramide-4 (24C), yeast-specific  (cytoplasm)
   Genes: PAS_chr2-2_0330

826. inositol phosphorylceramide, ceramide-4 (24C) phospholipase C
   H2O + Inositol phosphorylceramide, ceramide-4 (24C), yeast-specific -> H+ + 1D-myo-Inositol 1-phosphate + Ceramide-4 (Phytosphingosine:n-C24:0:2OH)  (cytoplasm)
   Genes: PAS_chr4_0866

827. mannose-inositol phosphorylceramide synthase (ceramide-4, 24C), yeast-specific
   GDP-D-mannose + Inositol phosphorylceramide, ceramide-4 (24C), yeast-specific -> H+ + GDP + mannose-inositol phosphorylceramide, ceramide-4 (24C), yeast-specific  (cytoplasm)
   Genes: PAS_chr1-3_0218

828. mannose-(inositol-P)2-ceramide synthase (ceramide-4, 24C), yeast specific
   phosphatidyl-1D-myo-inositol, yeast-specific + mannose-inositol phosphorylceramide, ceramide-4 (24C), yeast-specific -> 1,2-Diacylglycerol, yeast-specific + mannose-(inositol-P)2-ceramide, ceramide-4 (24C), yeast-specific  (cytoplasm)
   Genes: PAS_chr3_0735

829. Mannose-(inositol-P)2-ceramide, ceramide-4 (24C) phospholipase C
   H2O + mannose-(inositol-P)2-ceramide, ceramide-4 (24C), yeast-specific -> H+ + Ceramide-4 (Phytosphingosine:n-C24:0:2OH) + Mannose-(inositol-P)2  (cytoplasm)
   Genes: PAS_chr4_0866

830. Mannose-inositol phosphorylceramide, ceramide-4 (24C) phospholipase C
   H2O + mannose-inositol phosphorylceramide, ceramide-4 (24C), yeast-specific -> H+ + Ceramide-4 (Phytosphingosine:n-C24:0:2OH) + mannose-1D-myo-Inositol 1-phosphate  (cytoplasm)
   Genes: PAS_chr4_0866

831. Inositol phosphorylceramide synthase (ceramide-3, 24C), yeast-specific
   phosphatidyl-1D-myo-inositol, yeast-specific + Ceramide-3 (Phytosphingosine:n-C24:0OH) -> 1,2-Diacylglycerol, yeast-specific + Inositol phosphorylceramide, ceramide-3 (24C), yeast-specific  (cytoplasm)
   Genes: PAS_chr2-2_0330

832. mannose-inositol phosphorylceramide synthase (ceramide-3, 24C), yeast-specific
   GDP-D-mannose + Inositol phosphorylceramide, ceramide-3 (24C), yeast-specific -> H+ + GDP + mannose-inositol phosphorylceramide, ceramide-3 (24C), yeast-specific  (cytoplasm)
   Genes: PAS_chr1-3_0218

833. mannose-(inositol-P)2-ceramide synthase (ceramide-3, 24C), yeast specific
   phosphatidyl-1D-myo-inositol, yeast-specific + mannose-inositol phosphorylceramide, ceramide-3 (24C), yeast-specific -> 1,2-Diacylglycerol, yeast-specific + mannose-(inositol-P)2-ceramide, ceramide-3 (24C), yeast-specific  (cytoplasm)
   Genes: PAS_chr3_0735

834. Mannose-(inositol-P)2-ceramide, ceramide-3 (24C) phospholipase C
   H2O + mannose-(inositol-P)2-ceramide, ceramide-3 (24C), yeast-specific -> H+ + Ceramide-3 (Phytosphingosine:n-C24:0OH) + Mannose-(inositol-P)2  (cytoplasm)
   Genes: PAS_chr4_0866

835. Mannose-inositol phosphorylceramide, ceramide-3 (24C) phospholipase C
   H2O + mannose-inositol phosphorylceramide, ceramide-3 (24C), yeast-specific -> H+ + Ceramide-3 (Phytosphingosine:n-C24:0OH) + mannose-1D-myo-Inositol 1-phosphate  (cytoplasm)
   Genes: PAS_chr4_0866

836. inositol phosphorylceramide, ceramide-3 (24C) phospholipase C
   H2O + Inositol phosphorylceramide, ceramide-3 (24C), yeast-specific -> H+ + 1D-myo-Inositol 1-phosphate + Ceramide-3 (Phytosphingosine:n-C24:0OH)  (cytoplasm)
   Genes: PAS_chr4_0866

837. Inositol phosphorylceramide synthase (ceramide-2, 24C), yeast-specific
   phosphatidyl-1D-myo-inositol, yeast-specific + Phytoceramide(C18:C24) -> 1,2-Diacylglycerol, yeast-specific + Inositol phosphorylceramide, ceramide-2 (24C), yeast-specific  (cytoplasm)
   Genes: PAS_chr2-2_0330

838. mannose-inositol phosphorylceramide synthase (ceramide-2, 24C), yeast-specific
   GDP-D-mannose + Inositol phosphorylceramide, ceramide-2 (24C), yeast-specific -> H+ + GDP + mannose-inositol phosphorylceramide, ceramide-2 (24C), yeast-specific  (cytoplasm)
   Genes: PAS_chr1-3_0218

839. mannose-(inositol-P)2-ceramide synthase (ceramide-2, 26C), yeast specific
   phosphatidyl-1D-myo-inositol, yeast-specific + mannose-inositol phosphorylceramide, ceramide-2 (24C), yeast-specific -> 1,2-Diacylglycerol, yeast-specific + mannose-(inositol-P)2-ceramide, ceramide-2 (24C), yeast-specific  (cytoplasm)
   Genes: PAS_chr3_0735

840. Mannose-(inositol-P)2-ceramide, ceramide-2 (24C) phospholipase C
   H2O + mannose-(inositol-P)2-ceramide, ceramide-2 (24C), yeast-specific -> H+ + Phytoceramide(C18:C24) + Mannose-(inositol-P)2  (cytoplasm)
   Genes: PAS_chr4_0866

841. Ceramidase (cer2_24)
   H2O + Phytoceramide(C18:C24) -> tetracosanoate + Phytosphingosine  (cytoplasm)
   Genes: PAS_chr2-2_0252

842. Ceramide-2 synthase (24C)
   Tetracosanoyl-CoA + Phytosphingosine -> H+ + CoA + Phytoceramide(C18:C24)  (cytoplasm)
   Genes: PAS_chr2-2_0193

843. Ceramidase (cer2_24)
   H2O + Phytoceramide(C18:C24) -> tetracosanoate + Phytosphingosine  (cytoplasm)
   Genes: PAS_c034_0025

844. sphingolipid long chain base kinase (phytosphingosine)
   ATP + Phytosphingosine -> H+ + ADP + Phytosphingosine 1-phosphate  (cytoplasm)
   Genes: PAS_chr3_0399

845. phytosphingosine phosphate lyase
   Phytosphingosine 1-phosphate -> Ethanolamine phosphate + 2-Hydroxy-hexadecanal  (cytoplasm)
   Genes: PAS_chr4_0598

846. fatty-acid--CoA ligase
   ATP + CoA + tetracosanoate -> Diphosphate + AMP + Tetracosanoyl-CoA  (cytoplasm)
   Genes: PAS_chr2-1_0785

847. tetracosanoyl-CoA:malonyl-CoA C-acyltransferase
   Malonyl-CoA + Tetracosanoyl-CoA -> CO2 + CoA + 3-Oxohexacosyl-CoA  (cytoplasm)
   Genes: PAS_chr3_0236

848. 3-hexacosanoyl-CoA reductase
   H+ + NADPH + 3-Oxohexacosyl-CoA -> NADP + (S)-3-Hydroxyhexacosyl-CoA  (cytoplasm)
   Genes: PAS_chr4_0368

849. 3-Hydroxyhexacosanoyl-CoA dehydrogenase
   (S)-3-Hydroxyhexacosyl-CoA -> H2O + trans-hexacosa-2-enoyl-CoA  (cytoplasm)
   Genes: PAS_chr3_0222

850. (2E)-hexacosanoyl-CoA reductase
   H+ + NADPH + trans-hexacosa-2-enoyl-CoA -> NADP + Hexacosanoyl-CoA  (cytoplasm)
   Genes: PAS_chr4_0780

851. fatty-acid--CoA ligase
   ATP + CoA + tetracosanoate -> Diphosphate + AMP + Tetracosanoyl-CoA  (cytoplasm)
   Genes: PAS_chr4_0352

852. fatty-acid--CoA ligase
   ATP + CoA + tetracosanoate -> Diphosphate + AMP + Tetracosanoyl-CoA  (cytoplasm)
   Genes: PAS_chr1-4_0080

853. Mannose-inositol phosphorylceramide, ceramide-2 (24C) phospholipase C
   H2O + mannose-inositol phosphorylceramide, ceramide-2 (24C), yeast-specific -> H+ + Phytoceramide(C18:C24) + mannose-1D-myo-Inositol 1-phosphate  (cytoplasm)
   Genes: PAS_chr4_0866

854. inositol phosphorylceramide, ceramide-2 (24C) phospholipase C
   H2O + Inositol phosphorylceramide, ceramide-2 (24C), yeast-specific -> H+ + 1D-myo-Inositol 1-phosphate + Phytoceramide(C18:C24)  (cytoplasm)
   Genes: PAS_chr4_0866

855. Mannose-inositol phosphorylceramide, ceramide-2 (26C) phospholipase C
   H2O + mannose-inositol phosphorylceramide, ceramide-2 (26C), yeast-specific -> H+ + Phytoceramide(C18:C26) + mannose-1D-myo-Inositol 1-phosphate  (cytoplasm)
   Genes: PAS_chr4_0866

856. inositol phosphorylceramide, ceramide-2 (26C) phospholipase C
   H2O + Inositol phosphorylceramide, ceramide-2 (26C), yeast-specific -> H+ + 1D-myo-Inositol 1-phosphate + Phytoceramide(C18:C26)  (cytoplasm)
   Genes: PAS_chr4_0866

857. Phytosphingosine synthesis
   H+ + Oxygen + NADPH + Sphinganine -> H2O + NADP + Phytosphingosine  (cytoplasm)
   Genes: PAS_chr3_0425

858. sphingolipid long chain base kinase (sphinganine)
   ATP + Sphinganine -> H+ + ADP + Sphinganine 1-phosphate  (cytoplasm)
   Genes: PAS_chr3_0399

859. sphinganine phosphate lyase
   Sphinganine 1-phosphate -> Ethanolamine phosphate + Hexadecanal  (cytoplasm)
   Genes: PAS_chr4_0598

860. hexadecanal:NADP+ delta2-oxidoreductase
   NADP + Hexadecanal -> H+ + NADPH + Hexadecenal  (cytoplasm)
   Genes: PAS_chr2-1_0072

861. hexadecanal:NADP+ delta2-oxidoreductase
   H+ + NADPH + Hexadecenal -> NADP + Hexadecanal  (cytoplasm)
   Genes: PAS_chr2-1_0072

862. Palmitaldehyde:NAD+ oxidoreductase
   H2O + NAD+ + Hexadecanal -> 2 H+ + NADH + Hexadecanoate  (cytoplasm)
   Genes: PAS_chr1-4_0064

863. Ceramide-1 hydroxylase (26C)
   H+ + Oxygen + NADPH + Ceramide-1 (Sphinganine:n-C26:0) -> H2O + NADP + Phytoceramide(C18:C26)  (cytoplasm)
   Genes: PAS_chr3_0425

864. Ceramide-2' synthase (26C)
   H+ + Oxygen + NADPH + Ceramide-1 (Sphinganine:n-C26:0) -> H2O + NADP + Ceramide-2' (Sphinganine:n-C26:0OH)  (cytoplasm)
   Genes: PAS_chr3_0535

865. Inositol phosphorylceramide synthase (ceramide-1, 26C), yeast-specific
   Ceramide-1 (Sphinganine:n-C26:0) + phosphatidyl-1D-myo-inositol, yeast-specific -> 1,2-Diacylglycerol, yeast-specific + Inositol phosphorylceramide, ceramide-1 (26C), yeast-specific  (cytoplasm)
   Genes: PAS_chr2-2_0330